AGORA2 Catenibacterium mitsuokai DSM 15897: Starch and sucrose metabolism
Organism: Catenibacterium mitsuokai DSM 15897
19 reactions and 15 genes.

- cellobiose + Water => 2 D-glucose in the cytosol. 1,4-beta-D-Glucan glucohydrolase (EC 3.2.1.21), encoded by 451640.5.peg.1851 or 451640.5.peg.2150 or (451640.5.peg.819 and 451640.5.peg.826). MetaNetX MNXR6106.
- Water + alpha-Methyl-D-glucoside <=> D-glucose + methanol in the cytosol. beta-glucosidase (methyl-alpha-D-glucoside) (EC 3.2.1.21), encoded by 451640.5.peg.1851 or 451640.5.peg.2150 or (451640.5.peg.819 and 451640.5.peg.826). MetaNetX MNXR94312.
- Water + beta-Methylglucoside <=> D-glucose + methanol in the cytosol. beta-glucosidase (EC 3.2.1.21), encoded by 451640.5.peg.1851 or 451640.5.peg.2150 or (451640.5.peg.819 and 451640.5.peg.826). MetaNetX MNXR94313.
- Dextrin + 5 Water => 6 D-glucose in the cytosol. Maltodextrin glucosidase (dextrin) (EC 3.2.1.20), encoded by 451640.5.peg.996. MetaNetX MNXR94314.
- Water + Sucrose 6-phosphate => D-Fructose + D-Glucose 6-phosphate in the cytosol. beta-fructofuranosidase (EC 3.2.1.26), encoded by 451640.5.peg.1013 or 451640.5.peg.1018 or 451640.5.peg.4. MetaNetX MNXR82862.
- Water + Isomaltose, Brachiose => 2 D-glucose in the cytosol. Isomaltose 6-alpha-D-glucanohydrolase (EC 3.2.1.10), encoded by 451640.5.peg.996. MetaNetX MNXR93734.
- Water + Maltose 6-phosphate => D-Glucose 6-phosphate + D-glucose in the cytosol. maltose-6-phosphate hydrolase (EC 3.2.1.122), encoded by 451640.5.peg.527. MetaNetX MNXR93691.
- Maltose + maltotriose => D-glucose + Maltotetraose in the cytosol. Amylomaltase (maltotriose) (EC 2.4.1.25), encoded by 451640.5.peg.1005 or 451640.5.peg.2141. MetaNetX MNXR94163.
- Maltose + Maltotetraose => D-glucose + maltopentaose in the cytosol. Amylomaltase (maltotetraose) (EC 2.4.1.25), encoded by 451640.5.peg.1005 or 451640.5.peg.2141. MetaNetX MNXR94164.
- Maltose + maltopentaose => D-glucose + Maltohexaose in the cytosol. Amylomaltase (maltopentaose) (EC 2.4.1.25), encoded by 451640.5.peg.1005 or 451640.5.peg.2141. MetaNetX MNXR94165.
- Maltose + Maltohexaose => D-glucose + maltoheptaose in the cytosol. Amylomaltase (maltohexaose) (EC 2.4.1.25), encoded by 451640.5.peg.1005 or 451640.5.peg.2141. MetaNetX MNXR94166.
- Water + maltoheptaose => D-glucose + Maltohexaose in the cytosol. Maltodextrin glucosidase (maltoheptaose) (EC 3.2.1.1), encoded by 451640.5.peg.996. MetaNetX MNXR94230.
- Water + Maltohexaose => D-glucose + maltopentaose in the cytosol. Maltodextrin glucosidase (maltohexaose) (EC 3.2.1.1), encoded by 451640.5.peg.996. MetaNetX MNXR94229.
- Water + maltopentaose => D-glucose + Maltotetraose in the cytosol. Maltodextrin glucosidase (maltopentaose) (EC 3.2.1.1), encoded by 451640.5.peg.996. MetaNetX MNXR93798.
- Water + Maltotetraose => D-glucose + maltotriose in the cytosol. Maltodextrin glucosidase (maltotetraose) (EC 3.2.1.1), encoded by 451640.5.peg.996. MetaNetX MNXR94228.
- Water + maltotriose => D-glucose + Maltose in the cytosol. Maltodextrin Glucosidase (Maltotriose) (EC 3.2.1.20), encoded by 451640.5.peg.996. MetaNetX MNXR101619.
- Water + Maltose => 2 D-glucose in the cytosol. Alpha-Glucosidase (EC 3.2.1.20), encoded by 451640.5.peg.996. KEGG R00028; MetaNetX MNXR101350.
- Glycogen + proton + hydrogenphosphate <=> D-Glucose 1-phosphate + glycogen(n-1) in the cytosol. Glycogen phosphorylase (EC 2.4.1.1), encoded by 451640.5.peg.1006 or 451640.5.peg.1623.
- ADP alpha-D-glucoside(2-) + glycogen(n-1) <=> ADP + Glycogen in the cytosol. Glycogen synthase ADPGlc (EC 2.4.1.21), encoded by 451640.5.peg.1316 or 451640.5.peg.223.